Valine, leucine and isoleucine biosynthesis - Streptococcus suis YB51 (serotype 3)
KEGG pathway ssuy00290
Organism: Streptococcus suis YB51 (serotype 3) (Prokaryotes > Bacteria > Bacilli > Streptococcus)
The steps and any description are KEGG's general ones. This genome's genes are matched to them by orthology.
Class: Metabolism > Amino acid metabolism

[Valine/isoleucine biosynthesis, pyruvate => valine / 2-oxobutanoate => isoleucine (module M00019, complete in this genome)]
(1) Pyruvate => (S)-2-Acetolactate. (S)-2-Acetolactate + CO2 <=> 2 Pyruvate (R00226, EC 2.2.1.6). Catalysed by acetolactate synthase I/II/III large subunit: YB51_8570; acetolactate synthase I/III small subunit: YB51_8565.
(2) (S)-2-Acetolactate <=> 3-Hydroxy-3-methyl-2-oxobutanoic acid (R05071, EC 1.1.1.86). Catalysed by ketol-acid reductoisomerase: YB51_8560.
(3) 3-Hydroxy-3-methyl-2-oxobutanoic acid <=> (R)-2,3-Dihydroxy-3-methylbutanoate. (R)-2,3-Dihydroxy-3-methylbutanoate + NADP+ <=> 3-Hydroxy-3-methyl-2-oxobutanoic acid + NADPH + H+ (R04440, EC 1.1.1.86). Catalysed by ketol-acid reductoisomerase: YB51_8560.
* Alternative to steps 2-3: (S)-2-Acetolactate => (R)-2,3-Dihydroxy-3-methylbutanoate. (R)-2,3-Dihydroxy-3-methylbutanoate + NADP+ <=> (S)-2-Acetolactate + NADPH + H+ (R04439, EC 1.1.1.86). Catalysed by ketol-acid reductoisomerase: YB51_8560.
(4) (R)-2,3-Dihydroxy-3-methylbutanoate => 3-Methyl-2-oxobutanoic acid. (R)-2,3-Dihydroxy-3-methylbutanoate <=> 3-Methyl-2-oxobutanoic acid + H2O (R04441, EC 4.2.1.9). Catalysed by dihydroxy-acid dehydratase: YB51_8595.
(5) 3-Methyl-2-oxobutanoic acid => L-Valine. L-Valine + 2-Oxoglutarate <=> 3-Methyl-2-oxobutanoic acid + L-Glutamate (R01214, EC 2.6.1.42). Catalysed by branched-chain amino acid aminotransferase: YB51_4480.
(6) New starting compound: 2-Oxobutanoate => (S)-2-Aceto-2-hydroxybutanoate. Pyruvate + 2-Oxobutanoate <=> (S)-2-Aceto-2-hydroxybutanoate + CO2 (R08648, EC 2.2.1.6). Catalysed by acetolactate synthase I/II/III large subunit: YB51_8570; acetolactate synthase I/III small subunit: YB51_8565.
(7) (S)-2-Aceto-2-hydroxybutanoate <=> (R)-3-Hydroxy-3-methyl-2-oxopentanoate (R05069, EC 1.1.1.86). Catalysed by ketol-acid reductoisomerase: YB51_8560.
(8) (R)-3-Hydroxy-3-methyl-2-oxopentanoate <=> (R)-2,3-Dihydroxy-3-methylpentanoate. (R)-2,3-Dihydroxy-3-methylpentanoate + NADP+ <=> (R)-3-Hydroxy-3-methyl-2-oxopentanoate + NADPH + H+ (R05068, EC 1.1.1.86). Catalysed by ketol-acid reductoisomerase: YB51_8560.
(9) (R)-2,3-Dihydroxy-3-methylpentanoate => (S)-3-Methyl-2-oxopentanoic acid. (R)-2,3-Dihydroxy-3-methylpentanoate <=> (S)-3-Methyl-2-oxopentanoic acid + H2O (R05070, EC 4.2.1.9). Catalysed by dihydroxy-acid dehydratase: YB51_8595.
(10) (S)-3-Methyl-2-oxopentanoic acid => L-Isoleucine. L-Isoleucine + 2-Oxoglutarate <=> (S)-3-Methyl-2-oxopentanoic acid + L-Glutamate (R02199, EC 2.6.1.42). Catalysed by branched-chain amino acid aminotransferase: YB51_4480.

[Leucine biosynthesis, 2-oxoisovalerate => 2-oxoisocaproate (module M00432, complete in this genome)]
(1) 3-Methyl-2-oxobutanoic acid + Acetyl-CoA => alpha-Isopropylmalate. alpha-Isopropylmalate + CoA <=> Acetyl-CoA + 3-Methyl-2-oxobutanoic acid + H2O (R01213, EC 2.3.3.13). Catalysed by 2-isopropylmalate synthase: YB51_8840.
(2) alpha-Isopropylmalate <=> (2R,3S)-3-Isopropylmalate. alpha-Isopropylmalate <=> 2-Isopropylmaleate + H2O (R03968, EC 4.2.1.33). Catalysed by 3-isopropylmalate/(R)-2-methylmalate dehydratase large subunit: YB51_8830; 3-isopropylmalate/(R)-2-methylmalate dehydratase small subunit: YB51_8825. Then: (2R,3S)-3-Isopropylmalate <=> 2-Isopropylmaleate + H2O (R04001, EC 4.2.1.33). Catalysed by 3-isopropylmalate/(R)-2-methylmalate dehydratase large subunit: YB51_8830; 3-isopropylmalate/(R)-2-methylmalate dehydratase small subunit: YB51_8825.
(3) (2R,3S)-3-Isopropylmalate => 4-Methyl-2-oxopentanoate. (2R,3S)-3-Isopropylmalate + NAD+ <=> (2S)-2-Isopropyl-3-oxosuccinate + NADH + H+ (R04426, EC 1.1.1.85). Catalysed by 3-isopropylmalate dehydrogenase: YB51_8835. Then: 4-Methyl-2-oxopentanoate + CO2 <=> (2S)-2-Isopropyl-3-oxosuccinate (R01652). Non-enzymatic.

[Isoleucine biosynthesis, pyruvate => 2-oxobutanoate (module M00535, partly present)]
(1) Pyruvate => (R)-2-Methylmalate. Reaction R07399. No gene is listed for this step.
(2) (R)-2-Methylmalate => 2-Methylmaleate. (R)-2-Methylmalate <=> 2-Methylmaleate + H2O (R03896, EC 4.2.1.35). Catalysed by 3-isopropylmalate/(R)-2-methylmalate dehydratase large subunit: YB51_8830; 3-isopropylmalate/(R)-2-methylmalate dehydratase small subunit: YB51_8825.
(3) 2-Methylmaleate => D-erythro-3-Methylmalate. 2-Methylmaleate + H2O <=> D-erythro-3-Methylmalate (R03898, EC 4.2.1.35). Catalysed by 3-isopropylmalate/(R)-2-methylmalate dehydratase large subunit: YB51_8830; 3-isopropylmalate/(R)-2-methylmalate dehydratase small subunit: YB51_8825.
(4) D-erythro-3-Methylmalate => 2-Oxobutanoate. 2-Oxobutanoate + CO2 + NADH + H+ <=> D-erythro-3-Methylmalate + NAD+ (R00994, EC 1.1.1.85). Catalysed by 3-isopropylmalate dehydrogenase: YB51_8835.

[Further reactions]
* L-Threonine => 2-Oxobutanoate. L-Threonine <=> 2-Oxobutanoate + Ammonia (R00996, EC 4.3.1.19). Catalysed by threonine dehydratase: YB51_8555.
* 3-Methyl-2-oxobutanoic acid <=> L-Valine. L-Valine + Pyruvate <=> 3-Methyl-2-oxobutanoic acid + L-Alanine (R01215, EC 2.6.1.66). Catalysed by alanine-synthesizing transaminase: YB51_1740.
* L-Leucine <=> 4-Methyl-2-oxopentanoate. L-Leucine + 2-Oxoglutarate <=> 4-Methyl-2-oxopentanoate + L-Glutamate (R01090, EC 2.6.1.42). Catalysed by branched-chain amino acid aminotransferase: YB51_4480.

[Modules complete in this genome]
* Valine/isoleucine biosynthesis, pyruvate => valine / 2-oxobutanoate => isoleucine (M00019)
* Isoleucine biosynthesis, threonine => 2-oxobutanoate => isoleucine (M00570)
* Leucine biosynthesis, 2-oxoisovalerate => 2-oxoisocaproate (M00432)
